bin_169 (David-Lee86/min-com-choc): glycine cleavage
Organism: an organism or community that the file does not name
3 reactions and 4 genes.

- a [glycine-cleavage complex H protein] N6-aminomethyldihydrolipoyl-L-lysine + a tetrahydrofolate <=> a [glycine-cleavage complex H protein] N6-dihydrolipoyl-L-lysine + a 5,10-methylenetetrahydrofolate + ammonium in the cytosol. S-aminomethyldihydrolipoylprotein:(6S)-tetrahydrofolate aminomethyltransferase (ammonia-forming), encoded by bin_169_contig53_64542_65639_-.
- a [glycine-cleavage complex H protein] N6-dihydrolipoyl-L-lysine + NAD+ <=> a [glycine-cleavage complex H protein] N6-[(R)-lipoyl]-L-lysine + NADH + H+ in the cytosol. RXN-8629, encoded by (bin_169_contig25_10575_11201_+) or (bin_169_contig25_9776_10291_+).
- glycine + a [glycine-cleavage complex H protein] N6-[(R)-lipoyl]-L-lysine + H+ <=> a [glycine-cleavage complex H protein] N6-aminomethyldihydrolipoyl-L-lysine + CO2 in the cytosol. P-protein, encoded by bin_169_contig53_61163_64036_-.